One subsystem of output_orthofinder_from_IAI1 (PaulineGHG/aucomana), a genome-scale metabolic model of an organism or community that the file does not name: 3 reactions and 3 genes.

reaction | equation | compartment | EC | gene rule | PMID
fused 4'-phosphopantothenoylcysteine decarboxylase; phosphopantothenoylcysteine synthetase, FMN-binding | H+ + (R)-4'-phosphopantothenoyl-L-cysteine → 4'-phosphopantetheine + CO2 | cytosol | - | EcHS_A3848 | -
pantetheine-phosphate adenylyltransferase | H+ + 4'-phosphopantetheine + ATP → 3'-dephospho-CoA + diphosphate | cytosol | - | EcHS_A3843 | -
dephospho-CoA kinase | 3'-dephospho-CoA + ATP → H+ + CoA + ADP | cytosol | - | EcHS_A0108 | -

Subsystem: coenzyme A biosynthesis II (eukaryotic)